One subsystem of 138677.3 (emmamglass/PATHGENN), a genome-scale metabolic model of Chlamydia pneumoniae J138: 11 reactions and 8 genes.
The model file names no subsystems; reactions are grouped by the subsystem or pathway that their identifiers have in BiGG, VMH, KEGG or MetaCyc, so a group may be only a fragment of its pathway.
Gene identifiers with a prefix, such as pap:PSPA7_1651, appear to be sequence matches in KEGG and can belong to other species.

- Pretyrosine + H+ => H2O + CO2 + L-Phenylalanine in the cytosol. L-Arogenate hydro-lyase (decarboxylating) (EC 4.2.1.51, 4.2.1.91), encoded by pap:PSPA7_1651.
- Anthranilate + PRPP => N-5-phosphoribosyl-anthranilate + PPi + H+ in the cytosol. ANPRT (EC 2.4.2.18), encoded by daa:AKL17_1428.
- Shikimate + NADP <=> NADPH + H+ + 3-Dehydroshikimate in the cytosol. Shikimate 5-Dehydrogenase (EC 1.1.1.25, 1.1.1.282), encoded by cpn:CPn1035.
- 5-Dehydroquinate <=> 3-Dehydroshikimate + H2O in the cytosol. 3-DEHYDROQUINATE-DEHYDRATASE-RXN (EC 4.2.1.10), encoded by cpn:CPn1035.
- ATP + Shikimate <=> 3-phosphoshikimate + ADP + H+ in the cytosol. ATP:shikimate 3-phosphotransferase (EC 2.7.1.71), encoded by cpj:aroL.
- Phosphoenolpyruvate + 3-phosphoshikimate => Phosphate + 5-O--1-Carboxyvinyl-3-phosphoshikimate in the cytosol. 3-Phosphoshikimate 1-Carboxyvinyltransferase (EC 2.5.1.19), encoded by cpn:CPn1039.
- 5-O--1-Carboxyvinyl-3-phosphoshikimate => Chorismate + Phosphate in the cytosol. Chorismate Synthase (EC 4.2.3.5), encoded by cpn:CPn1037.
- Chorismate => Prephenate in the cytosol. Chorismate pyruvatemutase (EC 5.4.99.5), no gene assigned.
- Prephenate + H+ => H2O + CO2 + Phenylpyruvate in the cytosol. Prephenate Dehydratase (EC 4.2.1.51, 4.2.1.91), encoded by pap:PSPA7_1651.
- H2O + Phosphoenolpyruvate + D-Erythrose4-phosphate => Phosphate + DAHP in the cytosol. Dahpsyn-Rxn.N (EC 2.5.1.54, 4.1.2.15), encoded by cpn:CPn0484.
- DAHP => Phosphate + 5-Dehydroquinate in the cytosol. 3-Dehydroquinate-Synthase-Rxn.D (EC 4.2.3.4), encoded by cpt:CpB1076.

Subsystem: Phenylalanine, tyrosine and tryptophan biosynthesis